One subsystem of EMBL GEMs Acinetobacter pittii PHEA 2, a genome-scale metabolic model of Acinetobacter pittii PHEA 2: 3 reactions and 7 genes.
The model file names no subsystems; reactions are grouped by the subsystem or pathway that their identifiers have in BiGG, VMH, KEGG or MetaCyc, so a group may be only a fragment of its pathway.

- Crotonoyl-CoA + H+ + NADH → Butanoyl-CoA + NAD+ in the cytosol. Acyl-CoA dehydrogenase (butanoyl-CoA) (EC 1.3.99.2), encoded by YP_004994993.1 or YP_004995004.1 or YP_004995089.1 or YP_004997570.1.
- H+ + Trans-Hex-2-enoyl-CoA + NADH → Hexanoyl-CoA (n-C6:0CoA) + NAD+ in the cytosol. Acyl-CoA dehydrogenase (hexanoyl-CoA) (EC 1.3.1.44), encoded by YP_004994993.1 or YP_004995004.1 or YP_004995089.1 or YP_004996092.1.
- ATP + CoA + Tetradecanoate (n-C14:0) → AMP + Diphosphate + Tetradecanoyl-CoA (n-C14:0CoA) in the cytosol. Fatty acid  CoA ligase  tetradecanoate, encoded by YP_004995021.1 or YP_004997307.1.

Genes: YP_004994993.1, YP_004995004.1, YP_004995089.1, YP_004997570.1, YP_004996092.1, YP_004995021.1, YP_004997307.1

Subsystem: Fatty Acid Degradation